One subsystem of Buchnera aphidicola str. APS (Acyrthosiphon pisum) (ModelSEED/ProjectNotebooks), a genome-scale metabolic model of Buchnera aphidicola str. APS (Acyrthosiphon pisum): 5 reactions and 3 genes.
The model file names no subsystems; reactions are grouped by the subsystem or pathway that their identifiers have in BiGG, VMH, KEGG or MetaCyc, so a group may be only a fragment of its pathway.

1. Succinate:CoA ligase (ADP-forming), EC 6.2.1.5
   CoA + Succinate + ATP <=> Succinyl-CoA + ADP + Phosphate  (cytosol)
   Genes: GAP

2. succinyl-CoA:enzyme N6-(dihydrolipoyl)lysine S-succinyltransferase, EC 2.3.1.61
   Succinyl-CoA + Dihydrolipoamide <=> CoA + S-Succinyldihydrolipoamide  (cytosol)
   Genes: peg_294

3. 3-Carboxy-1-hydroxypropyl-ThPP:lipoamde, EC 1.2.4.2
   3-Carboxy-1-hydroxypropyl-ThPP + Lipoamide <=> TPP + S-Succinyldihydrolipoamide  (cytosol)
   Genes: peg_293

4. 2-Oxoglutarate:Thiamin diphosphate 2-oxidoreductase(decarboxylating, EC 1.2.4.2
   2-Oxoglutarate + TPP + H+ => 3-Carboxy-1-hydroxypropyl-ThPP + CO2  (cytosol)
   Genes: peg_293

5. Pyruvate:carbon-dioxide ligase (ADP-forming), EC 6.4.1.1
   Pyruvate + H2CO3 + ATP <=> H+ + ADP + Oxaloacetate + Phosphate  (cytosol)
   Genes: GAP

Genes: peg_294, peg_293, GAP

Subsystem: Citrate cycle (TCA cycle)